AGORA2 Veillonellaceae nov ERR2221308: Thiamine metabolism
Organism: Veillonellaceae nov ERR2221308
8 reactions and 9 genes.

reaction | equation | compartment | EC | gene rule | PMID
4-amino-5-hydroxymethyl-2-methylpyrimidine synthetase | 5-amino-1-(5-phospho-D-ribosyl)imidazole + H2O -> 4-Amino-5-hydroxymethyl-2-methylpyrimidine + glycolaldehyde + 0.5 O2 + phosphate | cytosol | - | ERR2221308.contigs.RAST.CDS.194 | -
hydroxymethylpyrimidine kinase (ATP) | 4-Amino-5-hydroxymethyl-2-methylpyrimidine + ATP -> 4-Amino-2-methyl-5-phosphomethylpyrimidine + ADP + H+ | cytosol | 2.7.1.49 | ERR2221308.contigs.RAST.CDS.1179 | -
phosphomethylpyrimidine kinase | 4-Amino-2-methyl-5-phosphomethylpyrimidine + ATP -> 2-Methyl-4-amino-5-hydroxymethylpyrimidine diphosphate + ADP | cytosol | 2.7.4.7 | ERR2221308.contigs.RAST.CDS.1179 | -
thiamine-phosphate diphosphorylase | 2-Methyl-4-amino-5-hydroxymethylpyrimidine diphosphate + 4-Methyl-5-(2-phosphoethyl)-thiazole + H+ -> Diphosphate + Thiamin monophosphate | cytosol | 2.5.1.3 | ERR2221308.contigs.RAST.CDS.230 | -
thiamine-phosphate kinase | ATP + Thiamin monophosphate -> ADP + Thiamine diphosphate | cytosol | 2.7.4.16 | ERR2221308.contigs.RAST.CDS.193 | -
4-amino-2-methyl-5-phosphomethylpyrimidine synthetase | 5-amino-1-(5-phospho-D-ribosyl)imidazole + H2O + NAD+ -> 4-Amino-2-methyl-5-phosphomethylpyrimidine + 2 Formate + 3 H+ + NADH | cytosol | - | - | -
hydroxyethylthiazole kinase | 4-Methyl-5-(2-hydroxyethyl)-thiazole + ATP -> 4-Methyl-5-(2-phosphoethyl)-thiazole + ADP + H+ | cytosol | 2.7.1.50 | ERR2221308.contigs.RAST.CDS.2558 | -
thiazole phosphate synthesis | ATP + L-cysteine + 1-deoxy-D-xylulose 5-phosphate + L-tyrosine -> 4-Hydroxy-benzyl alcohol + 4-Methyl-5-(2-phosphoethyl)-thiazole + L-alanine + AMP + CO2 + H2O + H+ + Diphosphate | cytosol | - | ERR2221308.contigs.RAST.CDS.231 and unknown genes and ERR2221308.contigs.RAST.CDS.233 and (ERR2221308.contigs.RAST.CDS.1209 or ERR2221308.contigs.RAST.CDS.1261) and unknown gene | -

Genes: ERR2221308.contigs.RAST.CDS.194, ERR2221308.contigs.RAST.CDS.2558, ERR2221308.contigs.RAST.CDS.1179, ERR2221308.contigs.RAST.CDS.231, ERR2221308.contigs.RAST.CDS.233, ERR2221308.contigs.RAST.CDS.1209, ERR2221308.contigs.RAST.CDS.1261, ERR2221308.contigs.RAST.CDS.193, ERR2221308.contigs.RAST.CDS.230